EMBL GEMs Streptococcus anginosus C238: Glycine and Serine Metabolism
Organism: Streptococcus anginosus C238
7 reactions and 8 genes.
The model file names no subsystems; reactions are grouped by the subsystem or pathway that their identifiers have in BiGG, VMH, KEGG or MetaCyc, so a group may be only a fragment of its pathway.

reaction | equation | compartment | EC | gene rule | PMID
D-serine dehydrogenase | NADP+ + D-Serine ⇌ 2-Aminomalonate semialdehyde + H+ + NADPH | cytosol | - | WP_003038578.1 | -
L-serine dehydrogenase | NADP+ + L-Serine ⇌ 2-Aminomalonate semialdehyde + H+ + NADPH | cytosol | 1.1.1.276 | WP_003038578.1 or WP_020999565.1 | -
Glycerate kinase | ATP + (R)-Glycerate → D-Glycerate 2-phosphate + ADP + H+ | cytosol | 2.7.1.31 | WP_003035006.1 | -
Phosphoserine phosphatase (L-serine) | H2O + O-Phospho-L-serine → Phosphate + L-Serine | cytosol | 3.1.3.3 | WP_003034888.1 or WP_003035507.1 | -
Glycine hydroxymethyltransferase, reversible | L-Serine + 5,6,7,8-Tetrahydrofolate ⇌ Glycine + H2O + 5,10-Methylenetetrahydrofolate | cytosol | 2.1.2.1 | WP_003034508.1 | -
Glycine C-acetyltransferase | Acetyl-CoA + Glycine ⇌ L-2-Amino-3-oxobutanoate + CoA | cytosol | 2.3.1.37 | - | -
L-serine deaminase | L-Serine → Ammonium + Pyruvate | cytosol | 4.3.1.19 | WP_003037091.1 and WP_003037102.1 | -

Genes: WP_003038578.1, WP_003034508.1, WP_003035006.1, WP_020999565.1, WP_003034888.1, WP_003035507.1, WP_003037091.1, WP_003037102.1